ecModel_batch (SysBioChalmers/EnzymeConstrained_humanModels): Vitamin A metabolism
Organism: Homo sapiens
8 reactions and 4 genes.

1. RE1905, EC 2.5.1.18
   11-cis-retinal + H+ + NADPH + O2 => 4-OH-9-cis-retinal + H2O + NADP+  (cytosol)

2. Retinol Dehydrogenase (9-Cis, NADPH) (arm)
   9-cis-retinol + NADP+ => pmet_RDH2a  (cytosol)
   Genes: RDH11 or RDH13 or RDH14

3. Retinol Dehydrogenase (9-Cis, NADPH) (No1)
   0.15432 prot_Q8TC12 [extracellular] + pmet_RDH2a [cytosol] => 9-cis-retinal [cytosol] + H+ [cytosol] + NADPH [cytosol]
   Genes: RDH11

4. RE1906, EC 2.5.1.18
   9-cis-retinal + H+ + NADPH + O2 => 4-OH-retinal + H2O + NADP+  (cytosol)

5. Retinol Dehydrogenase (9-Cis, NADPH) (No2)
   1.1067e-06 prot_Q8NBN7 [extracellular] + pmet_RDH2a [cytosol] => 9-cis-retinal [cytosol] + H+ [cytosol] + NADPH [cytosol]
   Genes: RDH13

6. Retinol Dehydrogenase (9-Cis, NADPH) (No3)
   1.1067e-06 prot_Q9HBH5 [extracellular] + pmet_RDH2a [cytosol] => 9-cis-retinal [cytosol] + H+ [cytosol] + NADPH [cytosol]
   Genes: RDH14

7. Retinol Acyltransferase, EC 2.3.1.76
   retinol + R Total 2 Coenzyme A => CoA + Fatty Acid Retinol  (cytosol)

8. Retinyl Ester Hydrolase (No1)
   H2O [cytosol] + Fatty Acid Retinol [cytosol] + 3.1095e-08 prot_P41247 [extracellular] => H+ [cytosol] + retinol [cytosol] + R Total 2 Position [cytosol]
   Genes: PNPLA4